Path2Models BMID000000142751: Methane metabolism
Organism: Bacillus subtilis subsp. subtilis str. BSP1
30 reactions and 40 genes.
The model assigns no subsystems; reactions are grouped by the KEGG pathway of their KEGG reaction, so a group may be only a fragment of its pathway. Arrows are two-way because the pipeline did not curate directions.

1. D-fructose-1,6-bisphosphate D-glyceraldehyde-3-phosphate-lyase (glycerone-phosphate-forming) (MNXR2184_i), EC 4.1.2.13
   D-fructofuranose 1,6-bisphosphate(4-) ⇌ D-glyceraldehyde 3-phosphate + glycerone phosphate  (intracellular)
   Genes: A7A1_2730

2. ATP:D-fructose-6-phosphate 1-phosphotransferase (MNXR39694_i), EC 2.7.1.11
   H(+) + D-fructofuranose 1,6-bisphosphate(4-) + ADP ⇌ ATP + beta-D-fructofuranose 6-phosphate(2-)  (intracellular)
   Genes: A7A1_0762 or A7A1_2733

3. D-Fructose-1,6-bisphosphate 1-phosphohydrolase (MNXR39683_i), EC 3.1.3.11
   H2O + D-fructofuranose 1,6-bisphosphate(4-) ⇌ beta-D-fructofuranose 6-phosphate(2-) + phosphate  (intracellular)
   Genes: A7A1_2733 or A7A1_0762

4. D-arabino-hex-3-ulose-6-phosphate isomerase (MNXR36673_i), EC 5.3.1.27
   beta-D-fructofuranose 6-phosphate(2-) ⇌ D-arabino-hex-3-ulose 6-phosphate(2-)  (intracellular)
   Genes: A7A1_1852

5. D-arabino-hex-3-ulose-6-phosphate formaldehyde-lyase (D-ribulose-5-phosphate-forming) (MNXR5933_i), EC 4.1.2.-, 4.1.2.43
   D-ribulose 5-phosphate(2-) + formaldehyde ⇌ D-arabino-hex-3-ulose 6-phosphate(2-)  (intracellular)
   Genes: A7A1_1851

6. 3-Phosphoserine:2-oxoglutarate aminotransferase (MNXR32268_i), EC 2.6.1.52
   2-oxoglutarate + O-phospho-L-serine ⇌ 3-phospho-hydroxypyruvate + L-glutamate  (intracellular)
   Genes: A7A1_3726

7. 3-Phospho-D-glycerate:NAD+ 2-oxidoreductase (MNXR4184_i), EC 1.1.1.95
   H(+) + NADH(2-) + 3-phospho-hydroxypyruvate ⇌ 3-phospho-D-glycerate + NAD(+)  (intracellular)
   Genes: A7A1_2442 or A7A1_2996

8. 2-Phospho-D-glycerate 2,3-phosphomutase (MNXR4195_i), EC 5.4.2.1, 5.4.2.4
   3-phospho-D-glycerate ⇌ 2-phospho-D-glycerate  (intracellular)
   Genes: A7A1_2610

9. 2-phospho-D-glycerate hydro-lyase (phosphoenolpyruvate-forming) (MNXR1898_i), EC 4.2.1.11
   H2O + phosphoenolpyruvate ⇌ 2-phospho-D-glycerate  (intracellular)
   Genes: A7A1_2609

10. (S)-malate:NAD+ oxidoreductase (MNXR3464_i), EC 1.1.1.299, 1.1.1.37, 1.1.1.38
   H(+) + NADH(2-) + oxaloacetate ⇌ NAD(+) + (S)-malate  (intracellular)
   Genes: A7A1_0769

11. Formaldehyde:NAD+ oxidoreductase (MNXR651_i), EC 1.2.1.22, 1.2.1.24, 1.2.1.3, 1.2.1.32, 1.2.1.46, 1.5.1.12
   H2O + formaldehyde + NAD(+) ⇌ 2 H(+) + NADH(2-) + formate  (intracellular)
   Genes: A7A1_2385

12. Formate:NAD+ oxidoreductase (MNXR2200_i), EC 1.2.1.2
   formate + NAD(+) ⇌ NADH(2-) + CO(2)  (intracellular)
   Genes: A7A1_0047 or A7A1_0364

13. carbon-monoxide,water:ferredoxin oxidoreductase (MNXR8397_i), EC 1.2.7.4
   CO(2) + reduced ferredoxin ⇌ oxidized ferredoxin + H2O + carbon monoxide(1+)  (intracellular)
   Genes: A7A1_2463

14. carbon monoxide dehydrogenase/acetyl-CoA synthase (CODH/ACS) (MNXR18594_i), EC 1.2.7.4, 1.2.99.2, 2.1.1.245, 2.3.1.-, 2.3.1.169
   H(+) + acetyl-CoA(4-) + 5,6,7,8-tetrahydromethanopterin(3-) ⇌ CoA + 5-methyl-5,6,7,8-tetrahydromethanopterin + carbon monoxide(1+)  (intracellular)
   Genes: A7A1_2463

15. pyruvate:ferredoxin 2-oxidoreductase (CoA-acetylating) (MNXR56605_i), EC 1.2.7.-, 1.2.7.1
   H(+) + CO(2) + reduced ferredoxin + acetyl-CoA(4-) ⇌ CoA + oxidized ferredoxin + pyruvate  (intracellular)
   Genes: A7A1_0566 or A7A1_0567 or A7A1_0568 or A7A1_0569 or A7A1_0608 or A7A1_0609 or A7A1_0610 or A7A1_0611 or A7A1_3637

16. ATP:pyruvate,water phosphotransferase (MNXR4414_i), EC 2.7.9.2
   H2O + pyruvate + ATP ⇌ 2 H(+) + AMP + phosphoenolpyruvate + phosphate  (intracellular)
   Genes: A7A1_1208 or A7A1_2755 or A7A1_0763

17. (2R)-O-phospho-3-sulfolactate sulfo-lyase (MNXR4482_i), EC 4.4.1.19
   (2R)-2-O-phosphonato-3-sulfonatolactate(4-) ⇌ phosphoenolpyruvate + HSO(3)(-)  (intracellular)
   Genes: A7A1_0911

18. phosphate:oxaloacetate carboxy-lyase (adding phosphate;phosphoenolpyruvate-forming) (MNXR4381_i), EC 4.1.1.31
   H(+) + oxaloacetate + phosphate ⇌ CO(2) + H2O + phosphoenolpyruvate  (intracellular)
   Genes: A7A1_2178

19. formate:NADP+ oxidoreductase (MNXR6148_i), EC 1.2.1.2, 1.2.1.43
   formate + NADP(+) ⇌ CO(2) + NADPH  (intracellular)
   Genes: A7A1_0047 or A7A1_0364

20. S-(hydroxymethyl)glutathione dehydrogenase (MNXR2062_i), EC 1.-.-.-, 1.1.1.284
   H(+) + NADH(2-) + S-formylglutathionate(1-) ⇌ S-(hydroxymethyl)glutathione(1-) + NAD(+)  (intracellular)
   Genes: A7A1_0338

21. methanol:NAD+ oxidoreductase (MNXR640_i), EC 1.1.1.244
   H(+) + NADH(2-) + formaldehyde ⇌ methanol + NAD(+)  (intracellular)
   Genes: A7A1_2024 or A7A1_2064 or A7A1_3844

22. Methanol:oxygen oxidereductase (MNXR10335_i), EC 1.1.3.13
   hydrogen peroxide + formaldehyde ⇌ methanol + dioxygen  (intracellular)
   Genes: A7A1_2024 or A7A1_2064 or A7A1_3844

23. methanol:ferricytochrome-c oxidoreductase (MNXR14745_i), EC 1.1.2.7
   2 H(+) + 2 ferrocytochrome c + formaldehyde ⇌ methanol + 2 ferricytochrome c  (intracellular)
   Genes: A7A1_2024 or A7A1_2064 or A7A1_3844

24. acetyl-CoA:phosphate acetyltransferase (MNXR4502_i), EC 2.3.1.8
   CoA + acetyl phosphate(2-) ⇌ acetyl-CoA(4-) + phosphate  (intracellular)
   Genes: A7A1_0185

25. Acetate:CoA ligase (AMP-forming) (MNXR453_i), EC 6.2.1.1
   diphosphate(3-) + AMP + acetyl-CoA(4-) ⇌ CoA + acetate + ATP  (intracellular)
   Genes: A7A1_0724 or A7A1_1704

26. ATP:acetate phosphotransferase (MNXR390_i), EC 2.7.2.1, 2.7.2.15
   acetyl phosphate(2-) + ADP ⇌ acetate + ATP  (intracellular)
   Genes: A7A1_0733

27. (R)-2-phospho-3-sulfolactate phosphohydrolase (MNXR4481_i), EC 3.1.3.71
   (2R)-2-O-phosphonato-3-sulfonatolactate(4-) + H2O ⇌ (R)-3-sulfolactate + phosphate  (intracellular)
   Genes: A7A1_0910

28. 5,10-Methylenetetrahydrofolate:glycine hydroxymethyltransferase (MNXR2619_i), EC 2.1.2.1
   (6R)-5,10-methylenetetrahydrofolate + H2O + glycine ⇌ L-serine + (6S)-5,6,7,8-tetrahydrofolate  (intracellular)
   Genes: A7A1_1021 or A7A1_3585

29. 5,10-methylenetetrahydromethanopterin:glycine hydroxymethyltransferase (MNXR18595_i), EC 2.1.2.-, 2.1.2.1
   H2O + glycine + 5,10-methylenetetrahydromethanopterin(3-) ⇌ L-serine + 5,6,7,8-tetrahydromethanopterin(3-)  (intracellular)
   Genes: A7A1_1021

30. L-Serine:glyoxylate aminotransferase (MNXR5465_i), EC 2.6.1.45
   L-serine + glyoxylate ⇌ glycine + 3-hydroxypyruvate  (intracellular)
   Genes: A7A1_1021